Pathway: Nucleotide metabolism - Zymomonas mobilis subsp. mobilis NCIMB 11163
KEGG pathway zmn01232
Organism: Zymomonas mobilis subsp. mobilis NCIMB 11163 (Prokaryotes > Bacteria > Alphaproteobacteria > Zymomonas)
Genes are placed on KEGG's reference pathway by orthology. The organism may not use every step.
Class: Pathway map

## Guanine ribonucleotide biosynthesis, IMP => GDP,GTP (module M00050, partly present)
1) IMP => Xanthosine 5'-phosphate. IMP + NAD+ + H2O <=> Xanthosine 5'-phosphate + NADH + H+ (R01130, EC 1.1.1.205). Catalysed by IMP dehydrogenase: Za10_0030.
2) Xanthosine 5'-phosphate => GMP. ATP + Xanthosine 5'-phosphate + Ammonia <=> AMP + Diphosphate + GMP (R01230, EC 6.3.5.2). Catalysed by GMP synthase (glutamine-hydrolysing): Za10_0073, Za10_1383. Alternatively: ATP + Xanthosine 5'-phosphate + L-Glutamine + H2O <=> AMP + Diphosphate + GMP + L-Glutamate (R01231, EC 6.3.5.2). Catalysed by GMP synthase (glutamine-hydrolysing): Za10_0073, Za10_1383.
3) GMP <=> GDP. ATP + GMP <=> ADP + GDP (R00332, EC 2.7.4.8). Catalysed by guanylate kinase: Za10_0813.
4) GDP <=> GTP. Reaction R00330. No gene is listed for this step.

## Deoxyribonucleotide biosynthesis, ADP/GDP/CDP/UDP => dATP/dGTP/dCTP/dUTP (module M00053, partly present)
1) ADP => dADP. dADP + Thioredoxin disulfide + H2O <=> Thioredoxin + ADP (R02017, EC 1.17.4.1). Catalysed by ribonucleoside-diphosphate reductase alpha chain: Za10_0271; ribonucleoside-diphosphate reductase beta chain: Za10_0804.
2) dADP <=> dATP. Reaction R01137. No gene is listed for this step.
3) New starting compound: GDP => dGDP. dGDP + Thioredoxin disulfide + H2O <=> GDP + Thioredoxin (R02019, EC 1.17.4.1). Catalysed by ribonucleoside-diphosphate reductase alpha chain: Za10_0271; ribonucleoside-diphosphate reductase beta chain: Za10_0804.
4) dGDP <=> dGTP. Reaction R01857. No gene is listed for this step.
5) New starting compound: CDP => dCDP. dCDP + Thioredoxin disulfide + H2O <=> Thioredoxin + CDP (R02024, EC 1.17.4.1). Catalysed by ribonucleoside-diphosphate reductase alpha chain: Za10_0271; ribonucleoside-diphosphate reductase beta chain: Za10_0804.
6) dCDP <=> dCTP. Reaction R02326. No gene is listed for this step.
7) New starting compound: UDP <=> dUDP. dUDP + Thioredoxin disulfide + H2O <=> Thioredoxin + UDP (R02018, EC 1.17.4.1). Catalysed by ribonucleoside-diphosphate reductase alpha chain: Za10_0271; ribonucleoside-diphosphate reductase beta chain: Za10_0804.
8) dUDP <=> dUTP. Reaction R02331. No gene is listed for this step.

## Pyrimidine deoxyribonucleotide biosynthesis, UDP => dTTP (module M00938, partly present)
1) UDP <=> dUDP. Reaction R02018 (Za10_0271, Za10_0804), as in step 7 of module M00053.
2) dUDP <=> dUTP. Reaction R02331. No gene is listed for this step.
3) dUTP => dUMP. dUTP + H2O <=> dUMP + Diphosphate (R02100, EC 3.6.1.23). Catalysed by dUTP diphosphatase: Za10_0138.
4) dUMP => dTMP. dUMP + 5,10-Methylenetetrahydrofolate <=> Dihydrofolate + dTMP (R02101, EC 2.1.1.45). Catalysed by thymidylate synthase: Za10_1469.
5) dTMP => dTDP. ATP + dTMP <=> ADP + dTDP (R02094, EC 2.7.4.9). Catalysed by dTMP kinase: Za10_0228.
6) dTDP <=> dTTP. Reaction R02093. No gene is listed for this step.

## Adenine ribonucleotide degradation, AMP => Urate (module M00958, partly present)
1) AMP => IMP. Reaction R00181. No gene is listed for this step.
2) IMP => Inosine. IMP + H2O <=> Inosine + Orthophosphate (R01126, EC 3.1.3.5). Catalysed by 5'/3'-nucleotidase: Za10_0317.
3) From the substrate of step 1: AMP => Adenosine. AMP + H2O <=> Adenosine + Orthophosphate (R00183, EC 3.1.3.5). Catalysed by 5'/3'-nucleotidase: Za10_0317.
4) Adenosine => Inosine. Adenosine + H2O <=> Inosine + Ammonia (R01560, EC 3.5.4.4). Catalysed by adenosine deaminase: Za10_0611; purine-nucleoside/S-methyl-5'-thioadenosine phosphorylase / adenosine deaminase: Za10_1497.
5) Inosine <=> Hypoxanthine. Inosine + Orthophosphate <=> Hypoxanthine + alpha-D-Ribose 1-phosphate (R01863, EC 2.4.2.1). Catalysed by purine-nucleoside/S-methyl-5'-thioadenosine phosphorylase / adenosine deaminase: Za10_1497.
6) Hypoxanthine => Xanthine. Reaction R01768 or R01769. No gene is listed for this step.
7) Xanthine => Urate. Reaction R02103 or R02107. No gene is listed for this step.

## Adenine ribonucleotide biosynthesis, IMP => ADP,ATP (module M00049, partly present)
1) IMP => N6-(1,2-Dicarboxyethyl)-AMP. GTP + IMP + L-Aspartate <=> GDP + Orthophosphate + N6-(1,2-Dicarboxyethyl)-AMP (R01135, EC 6.3.4.4). Catalysed by adenylosuccinate synthase: Za10_1532.
2) N6-(1,2-Dicarboxyethyl)-AMP => AMP. N6-(1,2-Dicarboxyethyl)-AMP <=> Fumarate + AMP (R01083, EC 4.3.2.2). Catalysed by adenylosuccinate lyase: Za10_0604.
3) AMP <=> ADP. ATP + AMP <=> 2 ADP (R00127, EC 2.7.4.3). Catalysed by adenylate kinase: Za10_0715.
4) ADP <=> ATP. Reaction R00331. No gene is listed for this step.

## Pyrimidine ribonucleotide biosynthesis, UMP => UDP/UTP,CDP/CTP (module M00052, partly present)
1) UMP <=> UDP. ATP + UMP <=> ADP + UDP (R00158, EC 2.7.4.22). Catalysed by uridylate kinase: Za10_0172.
2) UDP <=> UTP. Reaction R00156. No gene is listed for this step.
3) UTP => CTP. ATP + UTP + Ammonia <=> ADP + Orthophosphate + CTP (R00571, EC 6.3.4.2). Catalysed by CTP synthase: Za10_0789. Alternatively: ATP + UTP + L-Glutamine + H2O <=> ADP + Orthophosphate + CTP + L-Glutamate (R00573, EC 6.3.4.2). Catalysed by CTP synthase: Za10_0789.
4) CTP <=> CDP. Reaction R00570. No gene is listed for this step.

## Guanine ribonucleotide degradation, GMP => Urate (module M00959, partly present)
1) GMP => Guanosine. GMP + H2O <=> Guanosine + Orthophosphate (R01227, EC 3.1.3.5). Catalysed by 5'/3'-nucleotidase: Za10_0317.
2) Guanosine <=> Guanine. Guanosine + Orthophosphate <=> Guanine + alpha-D-Ribose 1-phosphate (R02147, EC 2.4.2.1). Catalysed by purine-nucleoside/S-methyl-5'-thioadenosine phosphorylase / adenosine deaminase: Za10_1497.
3) Guanine => Xanthine. Guanine + H2O <=> Xanthine + Ammonia (R01676, EC 3.5.4.3). Catalysed by guanine deaminase: Za10_0359.
4) Xanthine => Urate. Reaction R02103 or R02107. No gene is listed for this step.

## Further reactions
* Adenine => Hypoxanthine. Adenine + H2O <=> Hypoxanthine + Ammonia (R01244, EC 3.5.4.2). Catalysed by adenine deaminase: Za10_0330.
* dGTP => Deoxyguanosine. dGTP + H2O <=> Deoxyguanosine + Triphosphate (R01856, EC 3.1.5.1). Catalysed by dGTPase: Za10_0448, Za10_1715.
* dGMP => Deoxyguanosine. dGMP + H2O <=> Deoxyguanosine + Orthophosphate (R01968, EC 3.1.3.5). Catalysed by 5'/3'-nucleotidase: Za10_0317.
* dGMP <=> dGDP. ATP + dGMP <=> ADP + dGDP (R02090, EC 2.7.4.8). Catalysed by guanylate kinase: Za10_0813.
* UMP => Uridine. UMP + H2O <=> Uridine + Orthophosphate (R00963, EC 3.1.3.5). Catalysed by 5'/3'-nucleotidase: Za10_0317.
* CMP => Cytidine. CMP + H2O <=> Cytidine + Orthophosphate (R00511, EC 3.1.3.5). Catalysed by 5'/3'-nucleotidase: Za10_0317.
* CMP <=> CDP. ATP + CMP <=> ADP + CDP (R00512, EC 2.7.4.25). Catalysed by CMP/dCMP kinase: Za10_1436.
* Cytidine => Uridine. Cytidine + H2O <=> Uridine + Ammonia (R01878, EC 3.5.4.5). Catalysed by cytidine deaminase: Za10_0428.
* dUMP => dUDP. ATP + dUMP <=> ADP + dUDP (R02098, EC 2.7.4.9). Catalysed by dTMP kinase: Za10_0228.
* dUMP => Deoxyuridine. dUMP + H2O <=> Deoxyuridine + Orthophosphate (R02102, EC 3.1.3.5). Catalysed by 5'/3'-nucleotidase: Za10_0317.
* Deoxyuridine => dUMP. ATP + Deoxyuridine <=> ADP + dUMP (R02099, EC 2.7.1.21). Catalysed by thymidine kinase: Za10_0701.
* dCMP => Deoxycytidine. dCMP + H2O <=> Deoxycytidine + Orthophosphate (R01664, EC 3.1.3.5). Catalysed by 5'/3'-nucleotidase: Za10_0317.
* dCMP <=> dCDP. ATP + dCMP <=> ADP + dCDP (R01665, EC 2.7.4.25). Catalysed by CMP/dCMP kinase: Za10_1436.
* Deoxycytidine => Deoxyuridine. Deoxycytidine + H2O <=> Deoxyuridine + Ammonia (R02485, EC 3.5.4.5). Catalysed by cytidine deaminase: Za10_0428.
* dCTP => dUTP. dCTP + H2O <=> dUTP + Ammonia (R02325, EC 3.5.4.13). Catalysed by dCTP deaminase: Za10_0429.
* dTMP => Thymidine. dTMP + H2O <=> Thymidine + Orthophosphate (R01569, EC 3.1.3.5). Catalysed by 5'/3'-nucleotidase: Za10_0317.
* Thymidine => dTMP. ATP + Thymidine <=> ADP + dTMP (R01567, EC 2.7.1.21). Catalysed by thymidine kinase: Za10_0701.
* dTTP => dTMP. dTTP + H2O <=> dTMP + Diphosphate (R11323, EC 3.6.1.9, 3.6.1.-). Catalysed by nucleoside triphosphate diphosphatase: Za10_0223; nucleoside triphosphate pyrophosphatase: Za10_0292, Za10_1135.
* Adenosine <=> Adenine. Adenosine + Orthophosphate <=> Adenine + alpha-D-Ribose 1-phosphate (R01561, EC 2.4.2.1). Catalysed by purine-nucleoside/S-methyl-5'-thioadenosine phosphorylase / adenosine deaminase: Za10_1497.
* Xanthosine 5'-phosphate => Xanthosine. Xanthosine 5'-phosphate + H2O <=> Xanthosine + Orthophosphate (R02719, EC 3.1.3.5). Catalysed by 5'/3'-nucleotidase: Za10_0317.
* ATP => AMP. ATP + H2O <=> AMP + Diphosphate (R00087, EC 3.6.1.9). Catalysed by nucleoside triphosphate diphosphatase: Za10_0223.
* ATP => dATP. ATP + Formate <=> dATP + CO2 + H2O (R11634, EC 1.1.98.6). Catalysed by ribonucleoside-triphosphate reductase (formate): Za10_0281.
* GTP => GMP. GTP + H2O <=> GMP + Diphosphate (R00426, EC 3.6.1.9). Catalysed by nucleoside triphosphate diphosphatase: Za10_0223.
* GTP => dGTP. GTP + Formate <=> dGTP + CO2 + H2O (R11633, EC 1.1.98.6). Catalysed by ribonucleoside-triphosphate reductase (formate): Za10_0281.
* UTP => UMP. UTP + H2O <=> UMP + Diphosphate (R00662, EC 3.6.1.9, 3.6.1.-). Catalysed by nucleoside triphosphate diphosphatase: Za10_0223; nucleoside triphosphate pyrophosphatase: Za10_0292, Za10_1135.
* UTP => dUTP. UTP + Formate <=> dUTP + CO2 + H2O (R11635, EC 1.1.98.6). Catalysed by ribonucleoside-triphosphate reductase (formate): Za10_0281.
* CTP => CMP. CTP + H2O <=> CMP + Diphosphate (R00515, EC 3.6.1.9, 3.6.1.-). Catalysed by nucleoside triphosphate diphosphatase: Za10_0223; nucleoside triphosphate pyrophosphatase: Za10_0292, Za10_1135.
* CTP => dCTP. CTP + Formate <=> dCTP + CO2 + H2O (R11636, EC 1.1.98.6). Catalysed by ribonucleoside-triphosphate reductase (formate): Za10_0281.
* XTP => Xanthosine 5'-phosphate. XTP + H2O <=> Xanthosine 5'-phosphate + Diphosphate (R02720, EC 3.6.1.66). Catalysed by XTP/dITP diphosphohydrolase: Za10_1164.
* dITP => 2'-Deoxyinosine 5'-phosphate. dITP + H2O <=> 2'-Deoxyinosine 5'-phosphate + Diphosphate (R03531, EC 3.6.1.66). Catalysed by XTP/dITP diphosphohydrolase: Za10_1164.
* 2'-Deoxyinosine 5'-phosphate => Deoxyinosine. 2'-Deoxyinosine 5'-phosphate + H2O <=> Deoxyinosine + Orthophosphate (R12958, EC 3.1.3.5). Catalysed by 5'/3'-nucleotidase: Za10_0317.
* dAMP <=> dADP. ATP + dAMP <=> ADP + dADP (R01547, EC 2.7.4.3). Catalysed by adenylate kinase: Za10_0715.
* dAMP => Deoxyadenosine. dAMP + H2O <=> Deoxyadenosine + Orthophosphate (R02088, EC 3.1.3.5). Catalysed by 5'/3'-nucleotidase: Za10_0317.
* Deoxyadenosine => Deoxyinosine. Deoxyadenosine + H2O <=> Deoxyinosine + Ammonia (R02556, EC 3.5.4.4). Catalysed by adenosine deaminase: Za10_0611.
